Bacillota_E_sp_3 (MetabioinfomicsLab/Sanguineti_2025_code): map00910
Organism: an organism or community that the file does not name
4 reactions and 3 genes.

1. ATP:carbamate phosphotransferase (rxn00114_c0), EC 2.7.2.2
   ATP + CO2 + NH3 ⇌ ADP + 2 H+ + Carbamoylphosphate  (cytosol)
   Genes: mca_mca_bin_173119_contig_29305_1655_2581

2. ATP:carbamate phosphotransferase (rxn01016_c0), EC 2.7.2.2
   ATP + Carbamate ⇌ ADP + Carbamoylphosphate  (cytosol)
   Genes: mca_mca_bin_173119_contig_29305_1655_2581

3. L-Glutamate:NAD+ oxidoreductase (deaminating) (rxn00182_c0), EC 1.4.1.2
   H2O + NAD + L-Glutamate ⇌ H+ + NADH + NH3 + 2-Oxoglutarate  (cytosol)
   Genes: mca_mca_bin_173119_contig_25002_133_1383

4. L-Glutamate:NADP+ oxidoreductase (deaminating) (rxn00184_c0), EC 1.4.1.4
   H2O + NADP + L-Glutamate ⇌ H+ + NADPH + NH3 + 2-Oxoglutarate  (cytosol)
   Genes: mca_mca_bin_173119_contig_25002_226_1383